filtered-Reactions.tbl (DriesClose/Validation-PaRMMoSaHN): TCA cycle V (2-oxoglutarate synthase)
Organism: an organism or community that the file does not name
14 reactions and 4 genes.

1. citrate hydroxymutase (rxn00973_c0), EC 4.2.1.3, 4.2.1.4
   Citrate <-> Isocitrate  (cytosol)
   Genes: NOEMGP_00490 or NOEMGP_01900

2. isocitrate hydro-lyase (cis-aconitate-forming) (rxn01388_c0), EC 4.2.1.3, 4.2.1.4
   Isocitrate <-> H2O + cis-Aconitate  (cytosol)
   Genes: NOEMGP_00490 or NOEMGP_01900

3. citrate hydro-lyase (cis-aconitate-forming) (rxn00974_c0), EC 4.2.1.3, 4.2.1.4
   Citrate <-> H2O + cis-Aconitate  (cytosol)
   Genes: NOEMGP_00490 or NOEMGP_01900

4. isocitrate hydro-lyase (cis-aconitate-forming) (rxn15280_c0), EC 4.2.1.3, 4.2.1.4
   D-threo-Isocitric acid <-> H2O + cis-Aconitate  (cytosol)
   Genes: NOEMGP_00490 or NOEMGP_01900

5. isocitrate hydro-lyase (cis-aconitate-forming) (rxn15281_c0), EC 4.2.1.3, 4.2.1.4
   D-erythro-Isocitric acid <-> H2O + cis-Aconitate  (cytosol)
   Genes: NOEMGP_00490 or NOEMGP_01900

6. citrate hydroxymutase (rxn15171_c0), EC 4.2.1.3, 4.2.1.4
   Citrate <-> D-threo-Isocitric acid  (cytosol)
   Genes: NOEMGP_00490 or NOEMGP_01900

7. citrate hydroxymutase (rxn15172_c0), EC 4.2.1.3, 4.2.1.4
   Citrate <-> D-erythro-Isocitric acid  (cytosol)
   Genes: NOEMGP_00490 or NOEMGP_01900

8. 2-oxoglutarate synthase (rxn31312_c0), EC 1.2.7.3, 1.2.7.9
   CO2 + H+ + Succinyl-CoA + 2 Reducedferredoxin <-> 2-Oxoglutarate + CoA + 2 Oxidizedferredoxin  (cytosol)

9. fumarate reductase (rxn08527_c0), EC 1.3.5.1
   Fumarate + Menaquinol 8 -> Succinate + Menaquinone 8  (cytosol)
   Genes: NOEMGP_18235 or NOEMGP_18240

10. fumarate reductase complex (i.e. FRD, involved in anaerobic respiration, repressed in aerobic respiration) (rxn09272_c0), EC 1.3.5.1
   Succinate + Ubiquinone-8 -> Fumarate + Ubiquinol-8  (cytosol)
   Genes: NOEMGP_18235 or NOEMGP_18240

11. fumarate reductase (rxn08528_c0), EC 1.3.5.1
   Fumarate + 2-Demethylmenaquinol 8 -> Succinate + 2-Demethylmenaquinone 8  (cytosol)
   Genes: NOEMGP_18235 or NOEMGP_18240

12. Succinic dehydrogenase (rxn09417_c0), EC 1.3.5.1
   Succinate + Ubiquinone-6 -> Fumarate + Ubiquinol-6  (cytosol)
   Genes: NOEMGP_18235 or NOEMGP_18240

13. succinate dehydrogenase (menaquinol 7:0 proton) (rxn13706_c0), EC 1.3.5.1
   Fumarate [cytosol] + mql7 [extracellular space] <-> Succinate [cytosol] + Menaquinone 7 [extracellular space]
   Genes: NOEMGP_18235 or NOEMGP_18240

14. succinate dehydrogenase (methylmenaquinol 7: 0proton) (rxn13707_c0), EC 1.3.5.1
   Fumarate [cytosol] + methymenaquinol 7 [extracellular space] -> Succinate [cytosol] + methylmenaquinone 7 [extracellular space]
   Genes: NOEMGP_18235 or NOEMGP_18240

Genes: NOEMGP_00490, NOEMGP_01900, NOEMGP_18235, NOEMGP_18240